KBase model GCF_000010065.1: genome-scale metabolic model of Synechococcus elongatus PCC 6301

The model has 943 reactions, 901 metabolites and 602 genes. Metabolites by compartment: cytosol 848, extracellular space 53.
The model file names no subsystems; reactions are grouped by the subsystem or pathway that their identifiers have in BiGG, VMH, KEGG or MetaCyc, so a group may be only a fragment of its pathway.

Subsystems (reactions, genes):
- Reactions with no subsystem: 197, 158
- Exchange and demand reactions: 56, 0
- Porphyrin and chlorophyll metabolism: 45, 38
- Purine metabolism: 40, 30
- Glycerophospholipid metabolism: 38, 6
- Transport: 37, 25
- Pyrimidine metabolism: 32, 23
- Fatty acid biosynthesis: 30, 9
- Cysteine and methionine metabolism: 19, 17
- Phenylalanine, tyrosine and tryptophan biosynthesis: 19, 17
- Folate biosynthesis: 18, 12
- Glycolysis / Gluconeogenesis: 18, 23
- Lipopolysaccharide biosynthesis: 18, 9
- Arginine and proline metabolism: 17, 16
- Glycine, serine and threonine metabolism: 16, 18
- Ubiquinone and other terpenoid-quinone biosynthesis: 14, 10
- Oxidative Phosphorylation: 13, 18
- Terpenoid backbone biosynthesis: 13, 9
- Amino sugar and nucleotide sugar metabolism: 13, 12
- Nicotinate and nicotinamide metabolism: 13, 13
- Pantothenate and CoA biosynthesis: 11, 7
- Histidine metabolism: 11, 12
- Glyoxylate and dicarboxylate metabolism: 11, 8
- Alanine, aspartate and glutamate metabolism: 10, 12
- Pentose phosphate pathway: 10, 11
- Lipopolysaccharide Biosynthesis / Recycling: 10, 0
- Riboflavin metabolism: 9, 6
- Valine, leucine and isoleucine biosynthesis: 9, 7
- Inorganic Ion Transport and Metabolism: 8, 22
- Transport, Inner Membrane: 8, 16
- Peptidoglycan biosynthesis: 7, 5
- Vitamin B6 metabolism: 7, 7
- Lysine biosynthesis: 7, 4
- Pyruvate metabolism: 7, 6
- Fructose and mannose metabolism: 6, 8
- Streptomycin biosynthesis: 6, 7
- Citrate cycle (TCA cycle): 6, 4
- Thiamine metabolism: 6, 6
- One carbon pool by folate: 6, 3
- Carbon fixation in photosynthetic organisms: 6, 8
- Glutathione metabolism: 5, 6
- Cofactor and Prosthetic Group Biosynthesis: 5, 10
- Starch and sucrose metabolism: 5, 3
- Nitrogen metabolism: 5, 6
- Propanoate metabolism: 4, 2
- Alternate Carbon Metabolism: 4, 4
- Methane metabolism: 3, 4
- Glycerolipid metabolism: 3, 3
- Valine, leucine and isoleucine degradation: 3, 1
- D-Glutamine and D-glutamate metabolism: 3, 3
- Biotin metabolism: 3, 4
- beta-Alanine metabolism: 3, 2
- Lysine degradation: 2, 1
- Phenylalanine metabolism: 2, 3
- Inositol phosphate metabolism: 2, 1
- Aminobenzoate degradation: 2, 3
- Sulfur metabolism: 2, 1
- Galactose metabolism: 2, 3
- superpathway of chorismate metabolism: 2, 1
- Citric Acid Cycle: 2, 2
- Lipid A-core biosynthesis (E. coli K-12): 2, 1
- adenosylcobalamin biosynthesis II (aerobic): 2, 2
- D-Alanine metabolism: 2, 1
- Transport, extracellular: 2, 1
- aerobic respiration I (cytochrome c): 2, 5
- long-chain fatty acid activation: 2, 1
- superpathway of (Kdo)2-lipid A biosynthesis: 1, 1
- (aminomethyl)phosphonate degradation: 1, 1
- Cysteine Metabolism: 1, 1
- Taurine and hypotaurine metabolism: 1, 1
- Transport, Vacuolar: 1, 0
- Purine and Pyrimidine Biosynthesis: 1, 1
- Cyanoamino acid metabolism: 1, 1
- Vitamin B12 metabolism: 1, 1
- Teichoic acid biosynthesis: 1, 1
- superpathway of phospholipid biosynthesis I (bacteria): 1, 2
- Peptidoglycan Metabolism: 1, 2
- Lipoic acid metabolism: 1, 1
- superoxide radicals degradation: 1, 1
- Oxidoreduction of electron transfer metabolites: 1, 6
- rubber biosynthesis: 1, 1
- Alanine and Aspartate Metabolism: 1, 1
- heterolactic fermentation: 1, 1
- ATP biosynthesis: 1, 6
- Butanoate metabolism: 1, 1
- superpathway of methylglyoxal degradation: 1, 1
- ophiobolin F biosynthesis: 1, 1
- enterobacterial common antigen biosynthesis: 1, 1
- Quinone Biosynthesis: 1, 1
- Carbon fixation pathways in prokaryotes: 1, 2
- Channel-type facilitator: 1, 3
- Styrene degradation: 1, 2
- Nucleotide Metabolism: 1, 1
- arsenic detoxification (mammals): 1, 1
- superpathway of histidine, purine, and pyrimidine biosynthesis: 1, 1
- Transport, Outer Membrane Porin: 1, 2
- Tryptophan metabolism: 1, 2
- sedoheptulose bisphosphate bypass: 1, 1
- superpathway of purine nucleotides de novo biosynthesis II: 1, 1
- pentose phosphate pathway (oxidative branch) I: 1, 1
- Fatty acid activation: 1, 1
- Toluene degradation: 1, 0
- L-leucine degradation I: 1, 0
- Fatty acid synthesis: 1, 0
- Valine, leucine, and isoleucine metabolism: 1, 0
- Lipids: 1, 0
- L-isoleucine degradation I: 1, 0
- L-lysine biosynthesis I: 1, 0

Biomass reaction GramNegativeBiomass auto biomass: 35.5403 H2O + 40.1102 ATP + 0.00309647 NAD + 0.00309647 NADP + 0.00309647 CoA + 0.00309647 FAD + 0.00309647 Pyridoxal phosphate + 0.00309647 S-Adenosyl-L-methionine + 0.219088 L-Glutamate + 0.00309647 Heme + 0.00309647 Mn2+ + 0.50987 Glycine + 0.00309647 Zn2+ + 0.427934 L-Alanine + 0.135407 GTP + 0.285438 L-Lysine + 0.200831 L-Aspartate + 0.00309647 GSH + 0.00309647 Sulfate + 0.246697 L-Arginine + 0.0841036 CTP + 0.219088 L-Glutamine + 0.179456 L-Serine + 0.00309647 TPP + 0.00309647 Cu2+ + 0.127801 L-Methionine + 0.0908319 UTP + 0.00309647 Ca2+ + 0.0472019 L-Tryptophan + 0.154519 L-Phenylalanine + 0.120677 L-Tyrosine + 0.0761465 L-Cysteine + 0.00309647 Tetrahydrofolate + 0.00309647 Cl- + 0.375389 L-Leucine + 0.0142576 dATP + 0.00309647 Putrescine + 0.0792636 L-Histidine + 0.184355 L-Proline + 0.200831 L-Asparagine + 0.00309647 Co2+ + 0.352233 L-Valine + 0.211073 L-Threonine + 0.00309647 Calomide + 0.00309647 10-Formyltetrahydrofolate + 0.00309647 K+ + 0.00309647 Riboflavin + 0.0177819 dGTP + 0.00309647 Mg + 0.00309647 Spermidine + 0.241799 L-Isoleucine + 0.00309647 5-Methyltetrahydrofolate + 0.0177819 dCTP + 0.0142576 TTP + 0.00309647 Siroheme + 0.0250106 Bactoprenyl diphosphate + 0.00309647 Fe2+ + 0.00309647 fe3 + 0.00309647 ACP + 0.00309647 2-Demethylmenaquinone 8 + 0.0250106 core oligosaccharide lipid A + 0.00309647 Menaquinone 8 + 0.010648 phosphatidylethanolamine dioctadecanoyl + 0.010648 Phosphatidylglycerol dioctadecanoyl + 0.00309647 Ubiquinone-8 + 0.0250106 Peptidoglycan polymer (n subunits) + 0.010648 Diisoheptadecanoylphosphatidylethanolamine + 0.010648 Dianteisoheptadecanoylphosphatidylethanolamine + 0.010648 Diisoheptadecanoylphosphatidylglycerol + 0.010648 Dianteisoheptadecanoylphosphatidylglycerol + 0.010648 Stearoylcardiolipin (B. subtilis) + 0.010648 Isoheptadecanoylcardiolipin (B. subtilis) + 0.010648 Anteisoheptadecanoylcardiolipin (B. subtilis) + Protein biosynthesis + DNA replication + RNA transcription => 40 ADP + 39.9969 Phosphate + 0.484597 PPi + 40 H+ + 0.00309647 Dimethylbenzimidazole + 0.00309647 Cobinamide + Biomass + 0.00309647 apo-ACP + 0.0250106 Peptidoglycan polymer (n-1 subunits)